Pathway: Sulfur cycle - Odobenus rosmarus divergens (Pacific walrus)
KEGG pathway oro01320
Organism: Odobenus rosmarus divergens (Pacific walrus) (Eukaryotes > Animals > Mammals > Carnivora)
Derived from the reference map by orthology, which does not show that the pathway is active here.
Class: Pathway map

[Reactions]
* Sulfate => Adenylyl sulfate. ATP + Sulfate <=> Diphosphate + Adenylyl sulfate (R00529, EC 2.7.7.4). Catalysed by 3'-phosphoadenosine 5'-phosphosulfate synthase: PAPSS2 (101370734), PAPSS1 (101370935).
* Adenylyl sulfate => 3'-Phosphoadenylyl sulfate. ATP + Adenylyl sulfate <=> ADP + 3'-Phosphoadenylyl sulfate (R00509, EC 2.7.1.25). Catalysed by 3'-phosphoadenosine 5'-phosphosulfate synthase: PAPSS2, PAPSS1.
